model_uvarum (saranicolesousa/S4WC): Transport, Peroxisomal
Organism: an organism or community that the file does not name
11 reactions and 2 genes.
The model file names no subsystems; reactions are grouped by the subsystem or pathway that their identifiers have in BiGG, VMH, KEGG or MetaCyc, so a group may be only a fragment of its pathway.

1. AMPATP transporter  peroxisomal
   AMP [peroxisome/glyoxysome] + ATP [cytosol] + H+ [peroxisome/glyoxysome] => AMP [cytosol] + ATP [peroxisome/glyoxysome] + H+ [cytosol]
   Genes: GMM41501.1
   MetaNetX MNXR96125

2. CoA transporter  mitochondrial   irreversible
   CoA [peroxisome/glyoxysome] <=> CoA [cytosol]
   MetaNetX MNXR96815

3. Fatty acid intracellular transport
   Tetracosanoyl-CoA [cytosol] <=> Tetracosanoyl-CoA [peroxisome/glyoxysome]
   MetaNetX MNXR104969

4. Fatty acid peroxisomal transport
   Decanoate (n-C10:0) [cytosol] <=> Decanoate (n-C10:0) [peroxisome/glyoxysome]
   MetaNetX MNXR97181

5. Fatty acid peroxisomal transport
   Tetracosanoate [cytosol] => Tetracosanoate [peroxisome/glyoxysome]
   Genes: FAT1 [GMM40600.1]
   MetaNetX MNXR99121

6. Fatty acid peroxisomal transport
   Hexacosanoate [cytosol] => Hexacosanoate [peroxisome/glyoxysome]
   Genes: FAT1 [GMM40600.1]
   MetaNetX MNXR99122

7. H2O transport  peroxisomal
   H2O [cytosol] <=> H2O [peroxisome/glyoxysome]
   Rhea 29668, 29669; MetaNetX MNXR98641

8. Fatty acid intracellular transport
   Hexacosanoyl-CoA [cytosol] <=> Hexacosanoyl-CoA [peroxisome/glyoxysome]
   MetaNetX MNXR100615

9. Phosphate peroxisomal transport via proton symport
   H+ [cytosol] + Phosphate [cytosol] <=> H+ [peroxisome/glyoxysome] + Phosphate [peroxisome/glyoxysome]
   Rhea 29939, 29941; MetaNetX MNXR102872

10. Oxidized thioredoxin transport via diffusion
   Oxidized thioredoxin [cytosol] <=> Oxidized thioredoxin [mitochondria]
   MetaNetX MNXR104921

11. Reduced thioredoxin transport via diffusion
   Reduced thioredoxin [cytosol] <=> Reduced thioredoxin [mitochondria]
   MetaNetX MNXR104924